Xenobiotic tolerance in an organism or community that the file does not name
Subsystem of P3_H5 (Mvgnu/glyclact), a genome-scale metabolic model of an organism or community that the file does not name. It holds 11 reactions and 5 genes.
The model file names no subsystems; reactions are grouped by the subsystem or pathway that their identifiers have in BiGG, VMH, KEGG or MetaCyc, so a group may be only a fragment of its pathway.

1. TNT nitroreductase 4 Hydroxylamino 2 6 dinitrotoluene (TNTR1)
   H+ + 2 NADPH + 2 4 6 Trinitrotoluene -> 4 Hydroxylamino 2 6 dinitrotoluene + H2O + 2 NADP+  (cytosol)
   Genes: GLKHGKOO_01584 or GLKHGKOO_01665

2. 2 4 6 dinitrotoluene meisenheimer dihydrideTNT derived hydroxylamines condensation (TNTHAC1)
   4 Hydroxylamino 2 6 dinitrotoluene + 2 4 6 trinitrotoluene Meisenheimer dihydride complex -> N N bis 3 5 dinitrotolyl amine + H2O + Nitrite  (cytosol)
   Genes: none (spontaneous)

3. N N bis 3 5 dinitrotolyl  amine extrusion pump (DNTAep)
   N N bis 3 5 dinitrotolyl amine [cytosol] + H+ [periplasm] -> N N bis 3 5 dinitrotolyl amine [extracellular space] + H+ [cytosol]
   Genes: GLKHGKOO_01049 and GLKHGKOO_02329 and GLKHGKOO_02330

4. TNT nitroreductase 4 Hydroxylamino 2 6 dinitrotoluene (TNTR1x)
   H+ + 2 NADH + 2 4 6 Trinitrotoluene -> 4 Hydroxylamino 2 6 dinitrotoluene + H2O + 2 NAD+  (cytosol)
   Genes: GLKHGKOO_01665

5. TNT nitroreductase 2 Hydroxylamino 4 6 dinitrotoluene (TNTR2)
   H+ + 2 NADPH + 2 4 6 Trinitrotoluene -> 2 Hydroxylamino 4 6 dinitrotoluene + H2O + 2 NADP+  (cytosol)
   Genes: GLKHGKOO_01584 or GLKHGKOO_01665

6. 2 4 6 dinitrotoluene meisenheimer dihydrideTNT derived hydroxylamines condensation (TNTHAC2)
   2 Hydroxylamino 4 6 dinitrotoluene + 2 4 6 trinitrotoluene Meisenheimer dihydride complex -> N 2 methyl 3 5 dinitrophenyl 4 methyl 3 5 dinitroaniline + H2O + Nitrite  (cytosol)
   Genes: none (spontaneous)

7. N  2 methyl 3 5 dinitrophenyl  4 methyl 3 5 dinitroaniline extrusion pump (MDNTHAep)
   N 2 methyl 3 5 dinitrophenyl 4 methyl 3 5 dinitroaniline [cytosol] + H+ [periplasm] -> N 2 methyl 3 5 dinitrophenyl 4 methyl 3 5 dinitroaniline [extracellular space] + H+ [cytosol]
   Genes: GLKHGKOO_01049 and GLKHGKOO_02329 and GLKHGKOO_02330

8. TNT nitroreductase 2 Hydroxylamino 4 6 dinitrotoluene (TNTR2x)
   H+ + 2 NADH + 2 4 6 Trinitrotoluene -> 2 Hydroxylamino 4 6 dinitrotoluene + H2O + 2 NAD+  (cytosol)
   Genes: GLKHGKOO_01665

9. TNT nitroreductase Meisenheimer monohydride complex forming (TNTR3)
   H+ + NADPH + 2 2 4 6 Trinitrotoluene -> NADP+ + 2 2 4 6 Trinitrotoluene Meisenheimer monohydride complex  (cytosol)
   Genes: GLKHGKOO_01665

10. TNT nitroreductase Meisenheimer dihydride complex forming (TNTR4)
   H+ + NADPH + 2 2 4 6 Trinitrotoluene Meisenheimer monohydride complex -> NADP+ + 2 2 4 6 trinitrotoluene Meisenheimer dihydride complex  (cytosol)
   Genes: GLKHGKOO_01665

11. 2 4 6 trinitrotoluene extrusion pump (TNTep)
   H+ [periplasm] + 2 4 6 Trinitrotoluene [cytosol] -> H+ [cytosol] + 2 4 6 Trinitrotoluene [extracellular space]
   Genes: GLKHGKOO_01049 and GLKHGKOO_02329 and GLKHGKOO_02330